One subsystem of SRR22360821_bin.11 (ParkinsonLab/Chicken_microbiome), a genome-scale metabolic model of an organism or community that the file does not name: 33 reactions and 1 gene.

reaction | equation | compartment | EC | gene rule | PMID
Butanoate:CoA ligase (AMP-forming) | ATP + CoA + Butyrate -> H+ + PPi + AMP + Butyryl-CoA | cytosol | 6.2.1.2, 6.2.1.3 | k141_83439_4076_2406 | -
Palmitate:CoA ligase (AMP-forming) | ATP + CoA + Palmitate -> H+ + PPi + AMP + Palmitoyl-CoA | cytosol | 6.2.1.2, 6.2.1.3 | k141_83439_4076_2406 | -
FACOAL140(ISO) | ATP + CoA + fa1 -> PPi + AMP + fa1coa | cytosol | 6.2.1.2, 6.2.1.3 | k141_83439_4076_2406 | -
FACOAL150(anteiso) | ATP + CoA + fa4 -> PPi + AMP + fa4coa | cytosol | 6.2.1.2, 6.2.1.3 | k141_83439_4076_2406 | -
FACOAL150(ISO) | ATP + CoA + fa3 -> PPi + AMP + fa3coa | cytosol | 6.2.1.2, 6.2.1.3 | k141_83439_4076_2406 | -
FACOAL160(ISO) | ATP + CoA + fa6 -> PPi + AMP + fa6coa | cytosol | 6.2.1.2, 6.2.1.3 | k141_83439_4076_2406 | -
FACOAL170(anteiso) | ATP + CoA + fa12 -> PPi + AMP + fa12coa | cytosol | 6.2.1.2, 6.2.1.3 | k141_83439_4076_2406 | -
FACOAL170(ISO) | ATP + CoA + fa11 -> PPi + AMP + fa11coa | cytosol | 6.2.1.2, 6.2.1.3 | k141_83439_4076_2406 | -
acyl-coenzyme A ligase | ATP + CoA + Myristic acid -> H+ + PPi + AMP + Myristoyl-CoA | cytosol | 6.2.1.2, 6.2.1.3 | k141_83439_4076_2406 | -
fatty-acid-CoA ligase (decanoate transport via vectoral Co-A coupling) | ATP [cytosol] + CoA [cytosol] + H+ [extracellular space] + Decanoate [extracellular space] -> 2 H+ [cytosol] + PPi [cytosol] + AMP [cytosol] + Decanoyl-CoA [cytosol] | several | 6.2.1.2, 6.2.1.3 | k141_83439_4076_2406 | -
fatty-acid-CoA ligase (dodecanoate transport via vectoral Co-A coupling) | ATP [cytosol] + CoA [cytosol] + H+ [extracellular space] + ddca [extracellular space] -> 2 H+ [cytosol] + PPi [cytosol] + AMP [cytosol] + Lauroyl-CoA [cytosol] | several | 6.2.1.2, 6.2.1.3 | k141_83439_4076_2406 | -
fatty-acid-CoA ligase (tetradecanoate transport via vectoral Co-A coupling) | ATP [cytosol] + CoA [cytosol] + H+ [extracellular space] + Myristic acid [extracellular space] -> 2 H+ [cytosol] + PPi [cytosol] + AMP [cytosol] + Myristoyl-CoA [cytosol] | several | 6.2.1.2, 6.2.1.3 | k141_83439_4076_2406 | -
fatty-acid-CoA ligase (tetradecenoate transport via vectoral Co-A coupling) | ATP [cytosol] + CoA [cytosol] + H+ [extracellular space] + tetradecenoate [extracellular space] -> H+ [cytosol] + PPi [cytosol] + AMP [cytosol] + Tetradecenoyl-CoA [cytosol] | several | 6.2.1.2, 6.2.1.3 | k141_83439_4076_2406 | -
fatty-acid-CoA ligase (hexadecanoate transport via vectoral Co-A coupling) | ATP [cytosol] + CoA [cytosol] + H+ [extracellular space] + Palmitate [extracellular space] -> 2 H+ [cytosol] + PPi [cytosol] + AMP [cytosol] + Palmitoyl-CoA [cytosol] | several | 6.2.1.2, 6.2.1.3 | k141_83439_4076_2406 | -
fatty-acid-CoA ligase (hexadecenoate transport via vectoral Co-A coupling) | ATP [cytosol] + CoA [cytosol] + H+ [extracellular space] + hexadecenoate [extracellular space] -> H+ [cytosol] + PPi [cytosol] + AMP [cytosol] + Hexadecenoyl-CoA [cytosol] | several | 6.2.1.2, 6.2.1.3 | k141_83439_4076_2406 | -
fatty-acid-CoA ligase (octadecanoate transport via vectoral Co-A coupling) | ATP [cytosol] + CoA [cytosol] + H+ [extracellular space] + ocdca [extracellular space] -> 2 H+ [cytosol] + PPi [cytosol] + AMP [cytosol] + strcoa [cytosol] | several | 6.2.1.2, 6.2.1.3 | k141_83439_4076_2406 | -
fatty-acid-CoA ligase (octadecenoate transport via vectoral Co-A coupling) | ATP [cytosol] + CoA [cytosol] + H+ [extracellular space] + octadecenoate [extracellular space] -> H+ [cytosol] + PPi [cytosol] + AMP [cytosol] + Octadecenoyl-CoA [cytosol] | several | 6.2.1.2, 6.2.1.3 | k141_83439_4076_2406 | -
fatty-acid-CoA ligase (hexanoate transport via vectoral Co-A coupling) | ATP [cytosol] + CoA [cytosol] + H+ [extracellular space] + Hexanoate [extracellular space] -> 2 H+ [cytosol] + PPi [cytosol] + AMP [cytosol] + Hexanoyl-CoA [cytosol] | several | 6.2.1.2, 6.2.1.3 | k141_83439_4076_2406 | -
fatty-acid-CoA ligase (octanoate transport via vectoral Co-A coupling) | ATP [cytosol] + CoA [cytosol] + H+ [extracellular space] + octanoate [extracellular space] -> 2 H+ [cytosol] + PPi [cytosol] + AMP [cytosol] + Octanoyl-CoA [cytosol] | several | 6.2.1.2, 6.2.1.3 | k141_83439_4076_2406 | -
octanoyl-CoA ligase | ATP + CoA + octanoate -> H+ + PPi + AMP + Octanoyl-CoA | cytosol | 6.2.1.2, 6.2.1.3 | k141_83439_4076_2406 | -
fatty-acid--CoA ligase (octadecynoate) | ATP + CoA + octadecynoate -> PPi + AMP + Octadecynoyl-CoA | cytosol | 6.2.1.2, 6.2.1.3 | k141_83439_4076_2406 | -
acyl-coenzyme A ligase | ATP + CoA + ocdca -> H+ + PPi + AMP + strcoa | cytosol | 6.2.1.2, 6.2.1.3 | k141_83439_4076_2406 | -
acyl-coenzyme A ligase | ATP + CoA + ddca -> H+ + PPi + AMP + Lauroyl-CoA | cytosol | 6.2.1.2, 6.2.1.3 | k141_83439_4076_2406 | -
fatty-acid--CoA ligase (decanoate), peroxisomal | ATP + CoA + Decanoate -> H+ + PPi + AMP + Decanoyl-CoA | cytosol | 6.2.1.2, 6.2.1.3 | k141_83439_4076_2406 | -
fatty-acid--CoA ligase (Iso-C16:1) | ATP + CoA + Fatty acid (Iso-C16:1) <-> H+ + PPi + AMP + Iso-C16:1 CoA | cytosol | 6.2.1.2, 6.2.1.3 | k141_83439_4076_2406 | -
fatty-acid--CoA ligase (anteiso-C17:1) | ATP + CoA + Fatty acid (Anteiso-C17:1) <-> H+ + PPi + AMP + Anteiso-C17:1 CoA | cytosol | 6.2.1.2, 6.2.1.3 | k141_83439_4076_2406 | -
fatty-acid--CoA ligase (Iso-C17:1) | ATP + CoA + Fatty acid (Iso-C17:1) <-> H+ + PPi + AMP + Iso-C17:1 CoA | cytosol | 6.2.1.2, 6.2.1.3 | k141_83439_4076_2406 | -
fatty-acid--CoA ligase (Iso-C14:0) | ATP + CoA + fa1 -> PPi + AMP + Iso-C14:0 CoA | cytosol | 6.2.1.2, 6.2.1.3 | k141_83439_4076_2406 | -
fatty-acid--CoA ligase (anteiso-C15:0) | ATP + CoA + fa4 -> PPi + AMP + Anteiso-C15:0 CoA | cytosol | 6.2.1.2, 6.2.1.3 | k141_83439_4076_2406 | -
fatty-acid--CoA ligase (Iso-C15:0) | ATP + CoA + fa3 -> PPi + AMP + Iso-C15:0 CoA | cytosol | 6.2.1.2, 6.2.1.3 | k141_83439_4076_2406 | -
fatty-acid--CoA ligase (Iso-C16:0) | ATP + CoA + fa6 -> PPi + AMP + Iso-C16:0 CoA | cytosol | 6.2.1.2, 6.2.1.3 | k141_83439_4076_2406 | -
fatty-acid--CoA ligase (Iso-C17:0) | ATP + CoA + fa11 -> PPi + AMP + Iso-C17:0 CoA | cytosol | 6.2.1.2, 6.2.1.3 | k141_83439_4076_2406 | -
acyl coa transferase (c18:1(c9)) | ATP + CoA + Oleate -> H+ + PPi + AMP + cis-octadec-9-enoyl-coa | cytosol | 6.2.1.2, 6.2.1.3 | k141_83439_4076_2406 | -

Subsystem: oleate beta-oxidation